Hyphomicrobium-nitrativorans (paromita98/RECONSTRUCTION-OF-GENOME-SCALE-METABOLIC-MODEL): L-histidine degradation V
Organism: Hyphomicrobium nitrativorans
3 reactions and 2 genes.

- Pyruvate + L-Phenylalanine <-> L-Alanine + Phenylpyruvate in the cytosol. L-phenylalanine:pyruvate aminotransferase (EC 2.6.1.58), no gene assigned.
- Pyruvate + L-Tyrosine <-> L-Alanine + p-hydroxyphenylpyruvate in the cytosol. L-tyrosine:pyruvate aminotransferase (EC 2.6.1.58), no gene assigned.
- 2-Oxoglutarate + L-Phenylalanine <-> L-Glutamate + Phenylpyruvate in the cytosol. L-Phenylalanine:2-oxoglutarate aminotransferase (EC 2.6.1.1, 2.6.1.57, 2.6.1.27), encoded by NC_022997_1_1834355_1835497 or NC_022997_1_1912872_1914077.